NAD de novo biosynthesis IV (anaerobic) in an organism or community that the file does not name
Subsystem of Leptolyngbya_sp.O-77 (paromita98/RECONSTRUCTION-OF-GENOME-SCALE-METABOLIC-MODEL), a genome-scale metabolic model of an organism or community that the file does not name. It holds 6 reactions and 3 genes.

reaction | equation | compartment | EC | gene rule | PMID
ATP:nicotinamide-nucleotide adenylyltransferase | ATP + Nicotinamide ribonucleotide ⇌ PPi + NAD | cytosol | 2.7.7.18 | - | -
glycerone phosphate:iminosuccinate alkyltransferase (cyclizing) | Iminoaspartate + Glycerone-phosphate → 2 H2O + Phosphate + Quinolinate | cytosol | 2.5.1.72 | NZ_AP017367_1_2724753_2723800 | -
Nicotinate-nucleotide:pyrophosphate phosphoribosyltransferase (carboxylating) | H+ + PRPP + Quinolinate → PPi + CO2 + Nicotinate ribonucleotide | cytosol | 2.4.2.19 | NZ_AP017367_1_669687_668854 | -
ATP:nicotinamide-nucleotide adenylyltransferase | ATP + Nicotinate ribonucleotide ⇌ PPi + Deamido-NAD | cytosol | 2.7.7.18 | - | -
deamido-NAD+:ammonia ligase (AMP-forming) | NH3 + ATP + Deamido-NAD → PPi + 2 H+ + NAD + AMP | cytosol | 6.3.5.1 | NZ_AP017367_1_2982572_2984302 | -
Deamido-NAD+:L-glutamine amido-ligase (AMP-forming) | H2O + ATP + L-Glutamine + Deamido-NAD → PPi + 2 H+ + NAD + L-Glutamate + AMP | cytosol | 6.3.5.1 | NZ_AP017367_1_2982572_2984302 | -